One subsystem of AGORA2 Streptococcus pneumoniae SPN7465, a genome-scale metabolic model of Streptococcus pneumoniae SPN7465, version 2.01: 52 reactions and 21 genes.

1. CDP-glycerol polyglycerophosphate glycerophosphotransferase
   N-Acetyl-beta-D-mannosaminyl-1,4-N-acetyl-D- glucosaminyldiphosphoundecaprenol + 45 CDPglycerol <-> 45 CMP + 45 proton + Prenol-45n teichoic acid  (cytosol)
   MetaNetX MNXR28650

2. D-alanine-polyphosphoribitol ligase
   45 D-alanine + 45 ATP + Prenol-45n teichoic acid -> 45 AMP + 45 Water + 45 Diphosphate + Prenol-45n teichoic acid-alanine substituted  (cytosol)
   Genes: SPN7465_RS07960 and SPN7465_RS07955 and SPN7465_RS07965 and SPN7465_RS07950
   MetaNetX MNXR28649

3. Teichoic acid D-alanine substituted export
   Peptidoglycan polymer (n-1 subunits) + Prenol-45n teichoic acid-alanine substituted <-> glycerol teichoic acid (n=45), linked, D-ala substituted + Undecaprenyl phosphate  (cytosol)
   MetaNetX MNXR28654

4. UDP-N-acetylglucosamine:undecaprenylphosphate N-acetylglucosamine -1-phosphate transferase, EC 2.7.8.33
   UDP-N-acetyl-alpha-D-glucosamine(2-) + Undecaprenyl phosphate -> UMP + Undecaprenyl diphospho N-acetyl-glucosamine  (cytosol)
   MetaNetX MNXR81467

5. Minor teichoic acid synthesis (n=30)
   Water + 30 UDP-N-acetyl-D-galactosamine(2-) + 30 UDPglucose <-> minor teichoic acid (acetylgalactosamine glucose phosphate, n=30) + 30 UDP + 30 UMP  (cytosol)
   MetaNetX MNXR84311

6. phospho-N-acetylmuramoyl-pentapeptide-transferase (gamma-glutamate), EC 2.7.8.13
   UDP-N-acetylmuramoyl-L-alanyl-gamma-D-glutamyl-L-lysyl-D-alanyl-D-alanine + Undecaprenyl phosphate -> Undecaprenyl-diphospho-N-acetylmuramoyl-L-alanyl-gamma-D-glutamyl-L-lysyl-D-alanyl-D-alanine + UMP  (cytosol)
   Genes: SPN7465_RS05320
   MetaNetX MNXR55822

7. UDP-N-acetylglucosamine-N-acetylmuramyl-(pentapeptide)pyrophosphoryl-undecaprenol N-acetylglucosamine transferase, EC 2.4.1.227
   Undecaprenyl-diphospho-N-acetylmuramoyl-L-alanyl-gamma-D-glutamyl-L-lysyl-D-alanyl-D-alanine + UDP-N-acetyl-alpha-D-glucosamine(2-) -> proton + Undecaprenyl-diphospho-N-acetylmuramoyl-(N-acetylglucosamine)-L-alanyl-gamma-D-glutamyl-L-lysyl-D-alanyl-D-alanine + UDP  (cytosol)
   Genes: SPN7465_RS00855
   MetaNetX MNXR55984

8. glutamine synthetase (uaaGgla), EC 6.3.1.2
   ATP + Ammonium + Undecaprenyl-diphospho-N-acetylmuramoyl-(N-acetylglucosamine)-L-alanyl-gamma-D-glutamyl-L-lysyl-D-alanyl-D-alanine -> ADP + proton + hydrogenphosphate + Undecaprenyl-diphospho-N-acetylmuramoyl-(N-acetylglucosamine)-L-alanyl-D-isoglutaminyl-L-lysyl-D-alanyl-D-alanine  (cytosol)
   Genes: SPN7465_RS04665
   MetaNetX MNXR83020

9. phospho-N-acetylmuramoyl-pentapeptide-transferase (meso-2,6-diaminopimelate), EC 2.7.8.13
   Undecaprenyl phosphate + UDP-N-acetylmuramoyl-L-alanyl-D-glutamyl-meso-2,6-diaminopimeloyl-D-alanyl-D-alanine -> Undecaprenyl-diphospho-N-acetylmuramoyl-L-alanyl-D-glutamyl-meso-2,6-diaminopimeloyl-D-alanyl-D-alanine + UMP  (cytosol)
   Genes: SPN7465_RS05320
   MetaNetX MNXR4101

10. UDP-N-acetylglucosamine-N-acetylmuramyl-(pentapeptide)pyrophosphoryl-undecaprenol N-acetylglucosamine transferase, EC 2.4.1.227
   UDP-N-acetyl-alpha-D-glucosamine(2-) + Undecaprenyl-diphospho-N-acetylmuramoyl-L-alanyl-D-glutamyl-meso-2,6-diaminopimeloyl-D-alanyl-D-alanine -> proton + Undecaprenyl-diphospho-N-acetylmuramoyl-(N-acetylglucosamine)-L-ala-D-glu-meso-2,6-diaminopimeloyl-D-ala-D-ala + UDP  (cytosol)
   Genes: SPN7465_RS00855
   MetaNetX MNXR55985

11. glutamine synthetase (uaagmda), EC 6.3.1.2
   ATP + Ammonium + Undecaprenyl-diphospho-N-acetylmuramoyl-(N-acetylglucosamine)-L-ala-D-glu-meso-2,6-diaminopimeloyl-D-ala-D-ala -> ADP + proton + hydrogenphosphate + Undecaprenyl-diphospho-N-acetylmuramoyl-(N-acetylglucosamine)-L-alanyl-D-glutaminyl-meso-2,6-diaminopimeloyl-D-alanyl-D-alanine  (cytosol)
   Genes: SPN7465_RS04665
   MetaNetX MNXR83021

12. Peptidoglycan subunit synthesis
   Peptidoglycan polymer (n-1 subunits) + proton + Undecaprenyl-diphospho-N-acetylmuramoyl-(N-acetylglucosamine)-L-ala-D-glu-meso-2,6-diaminopimeloyl-D-ala-D-ala -> Peptidoglycan polymer (n subunits) + Carbon dioxide + Undecaprenyl diphosphate  (cytosol)
   Genes: SPN7465_RS09760 or SPN7465_RS05230 or SPN7465_RS11035
   MetaNetX MNXR67415

13. undecaprenyl-diphosphatase, EC 3.6.1.27
   Water + Undecaprenyl diphosphate -> proton + hydrogenphosphate + Undecaprenyl phosphate  (cytosol)
   Genes: SPN7465_RS04835
   MetaNetX MNXR55989

14. Teichoic acid glucose substituted export
   Peptidoglycan polymer (n-1 subunits) + Prenol-45n teichoic acid-glucose substituted <-> glycerol teichoic acid (n=45), linked, glucose substituted + Undecaprenyl phosphate  (cytosol)
   MetaNetX MNXR28653

15. Teichoic acid unsubstituted export
   Peptidoglycan polymer (n-1 subunits) + Prenol-45n teichoic acid <-> glycerol teichoic acid (n=45), linked, unsubstituted + Undecaprenyl phosphate  (cytosol)
   MetaNetX MNXR28652

16. Polyglycerol-phosphate alpha-glucosyltransferase
   Prenol-45n teichoic acid + 45 UDPglucose <-> 45 proton + Prenol-45n teichoic acid-glucose substituted + 45 UDP  (cytosol)
   MetaNetX MNXR80491

17. glucosamine-1-phosphate N-acetyltransferase, EC 2.3.1.157
   Acetyl-CoA + D-Glucosamine 1-phosphate -> N-Acetyl-D-glucosamine 1-phosphate + Coenzyme A + proton  (cytosol)
   Genes: 869313.3.456_5_4.peg
   MetaNetX MNXR2417

18. glutamine synthetase (uaaAgld), EC 6.3.1.2
   ATP + Ammonium + Undecaprenyl-diphospho-N-acetylmuramoyl-(N-acetylglucosamine)-L-alanyl-D-glutamyl-L-lysyl-D-alanyl-D-alanine -> ADP + proton + hydrogenphosphate + Undecaprenyl-diphospho-N-acetylmuramoyl-(N-acetylglucosamine)-L-alanyl-D-glutaminyl-L-lysyl-D-alanyl-D-alanine  (cytosol)
   Genes: SPN7465_RS04665
   MetaNetX MNXR83019

19. Hexadecanoyl(palmitoyl)-glycerol-3-phosphate O-acyltransferase
   Glycerol 3-phosphate + fa6coa,Iso-C16:0 CoA Isohexadecanoyl-CoA <-> 1-hexadecanoyl-sn-glycerol 3-phosphate + Coenzyme A  (cytosol)
   Genes: SPN7465_RS06725 and SPN7465_RS01585
   MetaNetX MNXR80496

20. isoheptadecanoyl-UDP-glucosyltransferase (monoglucosyl)
   1,2-Diisoheptadecanoyl-sn-glycerol + UDPglucose <-> proton + Monoglucosyl-1,2 diisoheptadecanoylglycerol + UDP  (cytosol)
   MetaNetX MNXR80528

21. isoheptadecanoyl-UDP-glucosyltransferase (diglucosyl)
   Monoglucosyl-1,2 diisoheptadecanoylglycerol + UDPglucose <-> Diglucosyl-1,2 diisoheptadecanoylglycerol + proton + UDP  (cytosol)
   MetaNetX MNXR80519

22. isoheptadecanoyl-lipoteichoic acid synthesis (n=24), linked, unsubstituted, EC 2.7.8.12
   24 CDPglycerol + Diglucosyl-1,2 diisoheptadecanoylglycerol <-> 24 CMP + 24 proton + Isoheptadecanoyllipoteichoic acid (n=24), linked, unsubstituted  (cytosol)
   MetaNetX MNXR28749

23. Isoheptadecanoyl-lipoteichoic acid synthesis n=24 linked glucose substituted
   Isoheptadecanoyllipoteichoic acid (n=24), linked, unsubstituted + 24 UDPglucose <-> 24 proton + Isoheptadecanoyllipoteichoic acid (n=24), linked, glucose substituted + 24 UDP  (cytosol)
   MetaNetX MNXR80537

24. Isoheptadecanoyl-lipoteichoic acid synthesis n=24 unlinked D-alanine substituted
   24 D-alanine + 24 ATP + Isoheptadecanoyllipoteichoic acid (n=24), linked, unsubstituted -> 24 AMP + 24 Water + Isoheptadecanoyllipoteichoic acid (n=24), linked, D-alanine substituted + 24 Diphosphate  (cytosol)
   Genes: SPN7465_RS07950
   MetaNetX MNXR28776

25. isoheptadecanoyl-lipoteichoic acid synthesis (n=24), linked, N-acetylglucosamine substituted, EC 2.7.8.-
   Isoheptadecanoyllipoteichoic acid (n=24), linked, unsubstituted + 24 UDP-N-acetyl-alpha-D-glucosamine(2-) <-> 24 proton + Isoheptadecanoyllipoteichoic acid (n=24), linked, N-acetyl-D-glucosamine + 24 UDP  (cytosol)
   MetaNetX MNXR67457

26. phosphoglucosamine mutase, EC 5.4.2.10
   D-Glucosamine 1-phosphate <-> D-Glucosamine 6-phosphate  (cytosol)
   Genes: 869313.3.1723_3.peg
   MetaNetX MNXR4183

27. Stearoyl-glycerol-3-phosphate O-acyltransferase
   Glycerol 3-phosphate + Stearoyl-CoA (n-C18:0CoA) -> 1-octadecanoyl-sn-glycerol 3-phosphate + Coenzyme A  (cytosol)
   Genes: SPN7465_RS01585 and SPN7465_RS06725
   MetaNetX MNXR92341

28. Stearoyl-UDP-glucosyltransferase monoglucosyl
   1,2-Diacyl-sn-glycerol (dioctadecanoyl, n-C18:0) + UDPglucose -> proton + Monoglucosyl-1,2 distearoylglycerol + UDP  (cytosol)
   MetaNetX MNXR94335

29. Stearoyl-UDP-glucosyltransferase diglucosyl
   Monoglucosyl-1,2 distearoylglycerol + UDPglucose -> Diglucosyl-1,2 distearoylglycerol + proton + UDP  (cytosol)
   MetaNetX MNXR80518

30. stearoyl-lipoteichoic acid synthesis (n=24), linked, unsubstituted, EC 2.7.8.12
   24 CDPglycerol + Diglucosyl-1,2 distearoylglycerol <-> 24 CMP + 24 proton + Stearoyllipoteichoic acid (n=24), linked, unsubstituted  (cytosol)
   MetaNetX MNXR28748

31. Stearoyl-lipoteichoic acsd synthesis n=24 linked glucose substituted
   Stearoyllipoteichoic acid (n=24), linked, unsubstituted + 24 UDPglucose <-> 24 proton + Stearoyllipoteichoic acid (n=24), linked, glucose substituted + 24 UDP  (cytosol)
   MetaNetX MNXR80536

32. Stearoyl-lipoteichoic acid synthesis n=24 unlinked D-alanine substituted
   24 D-alanine + 24 ATP + Stearoyllipoteichoic acid (n=24), linked, unsubstituted -> 24 AMP + 24 Water + 24 Diphosphate + Stearoyllipoteichoic acid (n=24), linked, D-alanine substituted  (cytosol)
   Genes: SPN7465_RS07950
   MetaNetX MNXR28775

33. stearoyl-lipoteichoic acid synthesis (n=24), linked, N-acetylglucosamine substituted, EC 2.7.8.-
   Stearoyllipoteichoic acid (n=24), linked, unsubstituted + 24 UDP-N-acetyl-alpha-D-glucosamine(2-) <-> 24 proton + Stearoyllipoteichoic acid (n=24), linked, N-acetyl-D-glucosamine + 24 UDP  (cytosol)
   MetaNetX MNXR67456

34. Tetradecanoyl-CoA(myristoyl)-glycerol-3-phosphate O-acyltransferase
   Glycerol 3-phosphate + Tetradecanoyl-CoA (n-C14:0CoA) <-> 1-tetradecanoyl-sn-glycerol 3-phosphate + Coenzyme A  (cytosol)
   Genes: SPN7465_RS06725 and SPN7465_RS01585
   MetaNetX MNXR28660

35. DTDP-4-Dehydrorhamnose 3, 5-Epimerase, EC 5.1.3.13
   dTDP-4-dehydro-6-deoxy-alpha-D-glucose(2-) -> dTDP-4-dehydro-6-deoxy-L-mannose(2-)  (cytosol)
   Genes: SPN7465_RS05265
   MetaNetX MNXR74752

36. anteisoheptadecanoyl-lipoteichoic acid synthesis (n=24), linked, unsubstituted, EC 2.7.8.12
   24 CDPglycerol + Diglucosyl-1,2 dianteisoheptadecanoylglycerol <-> Anteisoheptadecanoyllipoteichoic acid (n=24), linked, unsubstituted + 24 CMP + 24 proton  (cytosol)
   MetaNetX MNXR28750

37. Anteisoheptadecanoyl-lipoteichoic acid synthesis n=24 linked glucose substituted
   Anteisoheptadecanoyllipoteichoic acid (n=24), linked, unsubstituted + 24 UDPglucose <-> Anteisoheptadecanoyllipoteichoic acid (n=24), linked, glucose substituted + 24 proton + 24 UDP  (cytosol)
   MetaNetX MNXR80538

38. Anteisoheptadecanoyl-lipoteichoic acid synthesis n=24 unlinked D-alanine substituted
   Anteisoheptadecanoyllipoteichoic acid (n=24), linked, unsubstituted + 24 D-alanine + 24 ATP -> Anteisoheptadecanoyllipoteichoic acid (n=24), linked, D-alanine substituted + 24 AMP + 24 Water + 24 Diphosphate  (cytosol)
   Genes: SPN7465_RS07950
   MetaNetX MNXR28777

39. anteisoheptadecanoyl-lipoteichoic acid synthesis (n=24), linked, N-acetylglucosamine substituted, EC 2.7.8.-
   Anteisoheptadecanoyllipoteichoic acid (n=24), linked, unsubstituted + 24 UDP-N-acetyl-alpha-D-glucosamine(2-) <-> Anteisoheptadecanoyllipoteichoic acid (n=24), linked, N-acetyl-D-glucosamine + 24 proton + 24 UDP  (cytosol)
   MetaNetX MNXR67458

40. Myristoyl-lipoteichoic acid synthesis n=24 unlinked D-alanine substituted
   24 D-alanine + 24 ATP + Myristoyllipoteichoic acid (n=24), linked, unsubstituted -> 24 AMP + 24 Water + Myristoyllipoteichoic acid (n=24), linked, D-alanine substituted + 24 Diphosphate  (cytosol)
   Genes: SPN7465_RS07950
   MetaNetX MNXR94336

41. Palmitoyl-lipoteichoic acid synthesis n=24 unlinked D-alanine substituted
   24 D-alanine + 24 ATP + Palmitoyllipoteichoic acid (n=24), linked, unsubstituted -> 24 AMP + 24 Water + Palmitoyllipoteichoic acid (n=24), linked, D-alanine substituted + 24 Diphosphate  (cytosol)
   Genes: SPN7465_RS07950
   MetaNetX MNXR28773

42. Anteisopentadecanoyl-lipoteichoic acid synthesis n=24 unlinked D-alanine substituted
   Anteisopentadecanoyllipoteichoic acid (n=24), linked, unsubstituted + 24 D-alanine + 24 ATP -> Anteisopentadecanoyllipoteichoic acid (n=24), linked, D-alanine substituted + 24 AMP + 24 Water + 24 Diphosphate  (cytosol)
   Genes: SPN7465_RS07950
   MetaNetX MNXR80543

43. Isotetradecanoyl-lipoteichoic acid synthesis n=24 unlinked D-alanine substituted
   24 D-alanine + 24 ATP + Isotetradecanoyllipoteichoic acid (n=24), linked, unsubstituted -> 24 AMP + 24 Water + Isotetradecanoyllipoteichoic acid (n=24), linked, D-alanine substituted + 24 Diphosphate  (cytosol)
   Genes: SPN7465_RS07950
   MetaNetX MNXR28778

44. Isopentadecanoyl-lipoteichoic acid synthesis n=24 unlinked D-alanine substituted
   24 D-alanine + 24 ATP + Isopentadecanoyllipoteichoic acid (n=24), linked, unsubstituted -> 24 AMP + 24 Water + Isopentadecanoyllipoteichoic acid (n=24), linked, D-alanine substituted + 24 Diphosphate  (cytosol)
   Genes: SPN7465_RS07950
   MetaNetX MNXR28779

45. Isohexadecanoyl-lipoteichoic acid synthesis n=24 unlinked D-alanine substituted
   24 D-alanine + 24 ATP + Isohexadecanoyllipoteichoic acid (n=24), linked, unsubstituted -> 24 AMP + 24 Water + Isohexadecanoyllipoteichoic acid (n=24), linked, D-alanine substituted + 24 Diphosphate  (cytosol)
   Genes: SPN7465_RS07950
   MetaNetX MNXR28781

46. UDP-N-acetylenolpyruvoylglucosamine reductase, EC 1.1.1.158
   proton + Nicotinamide adenine dinucleotide phosphate - reduced + UDP-N-acetyl-3-O-(1-carboxyvinyl)-D-glucosamine -> Nicotinamide adenine dinucleotide phosphate + UDP-N-acetylmuramate  (cytosol)
   Genes: SPN7465_RS04065
   MetaNetX MNXR55988

47. UDP-N-acetylmuramoyl-L-alanine synthetase, EC 6.3.2.8
   L-alanine + ATP + UDP-N-acetylmuramate -> ADP + proton + hydrogenphosphate + UDP-N-acetylmuramoyl-L-alanine  (cytosol)
   Genes: SPN7465_RS08390
   MetaNetX MNXR55986

48. UDP-N-acetylmuramoyl-L-alanyl-D-glutamate synthetase, EC 6.3.2.9
   ATP + D-Glutamate + UDP-N-acetylmuramoyl-L-alanine -> ADP + proton + hydrogenphosphate + UDP-N-acetylmuramoyl-L-alanyl-D-glutamate  (cytosol)
   Genes: SPN7465_RS00850
   MetaNetX MNXR5205

49. UDP-N-acetylmuramoyl-L-alanyl-D-glutamyl-meso-2,6-diaminopimelate synthetase, EC 6.3.2.13
   meso-2,6-Diaminoheptanedioate + ATP + UDP-N-acetylmuramoyl-L-alanyl-D-glutamate -> ADP + proton + hydrogenphosphate + UDP-N-acetylmuramoyl-L-alanyl-D-gamma-glutamyl-meso-2,6-diaminopimelate  (cytosol)
   MetaNetX MNXR5186

50. UDP-N-acetylmuramoyl-L-alanyl-D-glutamyl-meso-2,6-diaminopimeloyl-D-alanyl-D-alanine synthetase, EC 6.3.2.15
   D-Alanyl-D-alanine + ATP + UDP-N-acetylmuramoyl-L-alanyl-D-gamma-glutamyl-meso-2,6-diaminopimelate -> ADP + proton + hydrogenphosphate + UDP-N-acetylmuramoyl-L-alanyl-D-glutamyl-meso-2,6-diaminopimeloyl-D-alanyl-D-alanine  (cytosol)
   MetaNetX MNXR5251

51. Undecaprenyl diphosphate synthase, EC 2.5.1.31
   Farnesyl diphosphate + 8 Isopentenyl diphosphate -> 8 Diphosphate + Undecaprenyl diphosphate  (cytosol)
   Genes: SPN7465_RS05655
   MetaNetX MNXR55990

52. URFGTT, EC 2.1.1.-
   2-Octaprenyl-6-methoxy-1,4-benzoquinone + S-Adenosyl-L-methionine -> 2-Octaprenyl-3-methyl-6-methoxy-1,4-benzoquinone + S-Adenosyl-L-homocysteine + proton  (cytosol)
   Genes: 869313.3.1741_13.peg
   MetaNetX MNXR56039

Genes: SPN7465_RS07960, SPN7465_RS07955, SPN7465_RS07965, SPN7465_RS07950, 869313.3.456_5_4.peg, SPN7465_RS04665, SPN7465_RS06725, SPN7465_RS01585, SPN7465_RS05320, SPN7465_RS09760, SPN7465_RS05230, SPN7465_RS11035, 869313.3.1723_3.peg, SPN7465_RS05265, SPN7465_RS00855, SPN7465_RS00850, SPN7465_RS08390, SPN7465_RS04065, SPN7465_RS04835, SPN7465_RS05655, 869313.3.1741_13.peg

Subsystem: Cell wall biosynthesis